One subsystem of oxidative_stress_state (tracykuper/mimics), a genome-scale metabolic model of Pseudomonas aeruginosa UCBPP-PA14: 12 reactions and 18 genes.

1. 3-deoxy-D-arabino-heptulosonate 7-phosphate synthetase, EC 2.5.1.54, 4.1.2.15
   H2O + Phosphoenolpyruvate + D-Erythrose4-phosphate => Phosphate + H+ + DAHP  (default)
   Genes: aroF-1 or aroF

2. 3-dehydroquinate synthase, EC 4.2.3.4, 4.6.1.3
   DAHP => Phosphate + H+ + 5-Dehydroquinate  (default)
   Genes: aroB

3. 3-dehydroquinate dehydratase, irreversible, EC 4.2.1.10
   5-Dehydroquinate => H2O + 3-Dehydroshikimate  (default)
   Genes: aroQ1 or aroQ2

4. Shikimate dehydrogenase, EC 1.1.1.25, 1.1.1.282
   NADPH + H+ + 3-Dehydroshikimate => NADP + Shikimate  (default)
   Genes: aroE

5. Shikimate kinase, EC 2.7.1.71
   ATP + Shikimate => ADP + 3-phosphoshikimate  (default)
   Genes: aroK

6. 3-phosphoshikimate 1-carboxyvinyltransferase, EC 2.5.1.19
   Phosphoenolpyruvate + 3-phosphoshikimate => Phosphate + H+ + 5-O--1-Carboxyvinyl-3-phosphoshikimate  (default)
   Genes: PA14_23310

7. Chorismate synthase, EC 4.2.3.5
   5-O--1-Carboxyvinyl-3-phosphoshikimate => Phosphate + H+ + Chorismate  (default)
   Genes: aroC

8. Anthranilate synthase, EC 4.1.3.27
   L-Glutamine + Chorismate => Pyruvate + L-Glutamate + H+ + Anthranilate  (default)
   Genes: (phnA and phnB) or (trpE and trpG)

9. Anthranilate phosphoribosyltransferase, EC 2.4.2.18
   Anthranilate + PRPP => PPi + N-5-phosphoribosyl-anthranilate + H+  (default)
   Genes: trpD
   Note: *JAB 01/31/14 - reaction written backwards in SEED, flipped, left irreversible even though MetaCyc says may be reversible

10. Phosphoribosylanthranilate isomerase, EC 5.3.1.24
   N-5-phosphoribosyl-anthranilate <=> 1-(2-carboxyphenylamino)-1-deoxyribulose 5-phosphate  (default)
   Genes: trpF

11. indole-3-glycerol-phosphate synthase, EC 4.1.1.48
   H+ + 1-(2-carboxyphenylamino)-1-deoxyribulose 5-phosphate => H2O + CO2 + Indoleglycerol phosphate  (default)
   Genes: trpC

12. tryptophan synthase (indoleglycerol phosphate), EC 4.2.1.20
   L-Serine + Indoleglycerol phosphate => H2O + L-Tryptophan + Glyceraldehyde3-phosphate  (default)
   Genes: trpA and trpB

Subsystem: Phenylalanine, tyrosine and tryptophan biosynthesis